Taurine and hypotaurine metabolism in Ligilactobacillus animalis
Subsystem of Lactobacillus animalis strain 381-IL-28 (Tjmoutinho/Lactobacillus), a genome-scale metabolic model of Ligilactobacillus animalis. It holds 3 reactions and 5 genes.
The model file names no subsystems; reactions are grouped by the subsystem or pathway that their identifiers have in BiGG, VMH, KEGG or MetaCyc, so a group may be only a fragment of its pathway.

1. ATP:acetate phosphotransferase, EC 2.7.2.1, 2.7.2.15
   ATP + Acetate <-> ADP + Acetylphosphate  (cytosol)
   Genes: 1605_._9_._peg_._1133 or 1605_._9_._peg_._1224 or 1605_._9_._peg_._1315

2. acetyl-CoA:phosphate acetyltransferase, EC 2.3.1.8
   Phosphate + Acetyl-CoA <-> CoA + Acetylphosphate  (cytosol)
   Genes: 1605_._9_._peg_._1748

3. L-arginine:taurine amidinotransferase, EC 2.1.4.1
   L-Arginine + Taurine <-> Ornithine + Taurocyamine  (cytosol)
   Genes: 1605_._9_._peg_._1204